De Novo Triacylglycerol Biosynthesis TG(18:0/20:2(11Z,14Z)/20:5(5Z,8Z,11Z,14Z,17Z)) (SMP0032977, PW033879)

Organism: Homo sapiens
Category: Metabolic

Description:
A triglyceride (TG, triacylglycerol, TAG, or triacylglyceride) is an ester derived from glycerol and three fatty acids. Triglycerides are the main constituents of body fat in humans and other animals, as well as vegetable fat. They are also present in the blood to enable the bidirectional transference of adipose fat and blood glucose from the liver, and are a major component of human skin oils. (Wikipedia) De novo biosynthesis of triglycerides is also known as the phosphatidic acid pathway, and it is mainly associated with the liver and adipose tissue. All membrane-localized enzymes are coloured dark green in the image. First, dihydroxyacetone phosphate (or glycerone phosphate) from glycolysis is used by the cytosolic enzyme glycerol-3-phosphate dehydrogenase [NAD(+)] to synthesize sn-glycerol 3-phosphate. Second, the mitochondrial outer membrane enzyme glycerol-3-phosphate acyltransferase esterifies an acyl-group to the sn-1 position of sn-glycerol 3-phosphate to form 1-acyl-sn-glycerol 3-phosphate (lysophosphatidic acid or LPA). The next three steps are localized to the endoplasmic reticulum membrane. The enzyme 1-acyl-sn-glycerol-3-phosphate acyltransferase converts LPA into phosphatidic acid (1,2-diacyl-sn-glycerol 3-phosphate) by esterifying an acyl-group to the sn-2 position of the glycerol backbone. Next, magnesium-dependent phosphatidate phosphatase catalyzes the conversion of phosphatidic acid into diacylglycerol. Last, the enzyme diacylglycerol O-acyltransferase synthesizes triacylglycerol from diacylglycerol and a fatty acyl-CoA.

Proteins:
Glycerol-3-phosphate acyltransferase 1, mitochondrial (GPAM, Q9HCL2); Glycerol-3-phosphate dehydrogenase [NAD(+)], cytoplasmic (GPD1, P21695); 1-acyl-sn-glycerol-3-phosphate acyltransferase alpha (AGPAT1, Q99943); Diacylglycerol O-acyltransferase 1 (DGAT1, O75907); Phosphatidate phosphatase LPIN1 (LPIN1, Q14693)

Metabolites:
Coenzyme A; DG(18:0/20:2(11Z,14Z)/0:0); Dihydroxyacetone phosphate; Eicosadienoyl-CoA; Eicosapentaenoyl-CoA; Glycerol 3-phosphate; Hydrogen Ion; LPA(18:0/0:0); NAD; NADH; PA(18:0/20:2(11Z,14Z)); Phosphate; Stearoyl-CoA; TG(18:0/20:2(11Z,14Z)/20:5(5Z,8Z,11Z,14Z,17Z)); Water

Reactions and transport:
1. NADH + Dihydroxyacetone phosphate + Hydrogen Ion => NAD + Glycerol 3-phosphate; catalysed by Glycerol-3-phosphate dehydrogenase [NAD(+)], cytoplasmic (GPD1)
2. Stearoyl-CoA + Glycerol 3-phosphate => Coenzyme A + LPA(18:0/0:0); catalysed by Glycerol-3-phosphate acyltransferase 1, mitochondrial (GPAM)
3. LPA(18:0/0:0) + Eicosadienoyl-CoA => Coenzyme A + PA(18:0/20:2(11Z,14Z)); catalysed by 1-acyl-sn-glycerol-3-phosphate acyltransferase alpha (AGPAT1)
4. Water + PA(18:0/20:2(11Z,14Z)) => Phosphate + DG(18:0/20:2(11Z,14Z)/0:0); catalysed by Phosphatidate phosphatase LPIN1 (LPIN1)
5. Eicosapentaenoyl-CoA + DG(18:0/20:2(11Z,14Z)/0:0) => Coenzyme A + TG(18:0/20:2(11Z,14Z)/20:5(5Z,8Z,11Z,14Z,17Z)); catalysed by Diacylglycerol O-acyltransferase 1 (DGAT1)

Linked pathways:
Glycolysis via Dihydroxyacetone phosphate

References:
PMID 18238778, PMID 21873652, PMID 16214399, PMID 8944226, PMID 24549054, PMID 7772607, PMID 14702039, PMID 17974005